putrescine biosynthesis II in an organism or community that the file does not name
Subsystem of GCA_042849935.1 (dienerlab/2026_strain_course), a genome-scale metabolic model of an organism or community that the file does not name. It holds 3 reactions and 2 genes.

reaction | equation | compartment | EC | gene rule | PMID
rxn00405_c0: L-arginine carboxy-lyase (agmatine-forming) | H+ + L-Arginine -> CO2 + Agmatine | cytosol | 4.1.1.19 | BAABZL010000001_1_72 | -
rxn01029_c0: Agmatine iminohydrolase | H2O + Agmatine -> NH3 + N-Carbamoylputrescine | cytosol | 3.5.3.12 | BAABZL010000001_1_3634 | -
rxn00853_c0: N-Carbamoylputrescine amidohydrolase | H2O + 2 H+ + N-Carbamoylputrescine -> CO2 + NH3 + Putrescine | cytosol | 3.5.1.53 | BAABZL010000001_1_3634 | -

Genes: BAABZL010000001_1_72, BAABZL010000001_1_3634